Pyrimidine catabolism in Streptococcus pneumoniae GA40410
Subsystem of AGORA2 Streptococcus pneumoniae GA40410, a genome-scale metabolic model of Streptococcus pneumoniae GA40410, version 2.01. It holds 7 reactions and 8 genes.

1. DCMP Deaminase (DCMPDA), EC 3.5.4.12
   dCMP + H2O + H+ ⇌ dUMP + Ammonium  (cytosol)
   Genes: CN43_RS06800

2. Deoxycytidine Deaminase (DCYTD), EC 3.5.4.5
   Deoxycytidine + H2O + H+ → Deoxyuridine + Ammonium  (cytosol)
   Genes: CN43_RS14960 or CN43_RS07280

3. NAD dependent dihydoorotic acid dehydrogenase (DHORDnad)
   (S)-dihydroorotate + NAD+ → H+ + NADH + Orotate  (cytosol)
   Genes: 760805.3.932_10.peg or 760805.3.933_11.peg

4. DUTP Diphosphatase (DUTPDP), EC 3.6.1.-, 3.6.1.23, 3.6.1.9
   dUTP + H2O → dUMP + H+ + Diphosphate  (cytosol)
   Genes: CN43_RS03620

5. Cytidine Deaminase (CYTD), EC 3.5.4.5
   Cytidine + H2O + H+ → Ammonium + Uridine  (cytosol)
   Genes: CN43_RS14960 or CN43_RS07280

6. Pyrimidine-Nucleoside Phosphorylase (Uracil) (PYNP2r), EC 2.4.2.2, 2.4.2.3
   phosphate + Uridine ⇌ alpha-D-Ribose 1-phosphate + uracil  (cytosol)
   Genes: CN43_RS07270 or CN43_RS03885

7. pyrimidine nucleoside phosphorylase cytosine (PYNP1r), EC 2.4.2.2
   cytosine + alpha-D-Ribose 1-phosphate ⇌ Cytidine + phosphate  (cytosol)
   Genes: CN43_RS07270

Genes: CN43_RS14960, CN43_RS07280, CN43_RS06800, 760805.3.932_10.peg, 760805.3.933_11.peg, CN43_RS03620, CN43_RS07270, CN43_RS03885